Exchange and demand reactions in Lacticaseibacillus casei
Subsystem of Lactobacillus casei strain DPC6800 (Tjmoutinho/Lactobacillus), a genome-scale metabolic model of Lacticaseibacillus casei. It holds 105 reactions.

Boundary reactions, extracellular, both ways: H+; L-methionine R-oxide; Pb; Glycine; L-alanylglycine; ala-L-Thr-L; ala-L-glu-L; Salicin; Cd2+; GLUM; D-Fructose; Glycerol-3-phosphate; H2O; Cu2+; D-Mannitol; Cys-Gly; GLCN; NH3; hexanesulfonate; Fe2+; Maltose; Glycerol; Gly-Met; Phosphate; L-Methionine; Choline sulfate; Zn2+; Choline; ala-L-asp-L; Sucrose; Melibiose; ethanesulfonate; Dulcose; Taurine; Gly-Phe; D-Serine; L-Serine; D-Methionine; N-Acetyl-D-glucosamine; Butyro-betaine; Gly-Cys; Ursin; LACT; XAN; Gly-Gln; Riboflavin; Amylotriose; Sorbitol; D-Alanine; Mg; D-Mannose; Thyminose; Isethionate; butanesulfonate; L-Lysine; BET; Gly-Tyr; fe3; Na+; Mn2+; Co2+; ARSENOBETAINE; L-Methionine S-oxide; Hg2+; Ala-Leu; L-Cysteate; gly-asp-L; D-Glucose; MOPS; TRHL; D-Ribose; crotonobetaine; Sulfoacetate; gly-pro-L; Maltohexaose; Gly-Leu; O2; gly-glu-L; methanesulfonate; Ala-Gln; Uracil; L-Glutamine; met-L-ala-L; gly-asn-L; K+; Ala-His; Thiamin; CELB; L-Inositol; CO2; Spermidine; L-Tryptophan; L-Arginine; PAN; Heme; Sulfate; Cl-; L-Valine; Menaquinone 7; Ca2+; ocdca; L-Isoleucine; Nicotinamide ribonucleotide; Folate.

Boundary reactions, cytosol, both ways: Biomass.